A KEGG organism pathway
Organism: Occallatibacter riparius (Prokaryotes > Bacteria > Acidobacteriota > Occallatibacter)
Derived from the reference map by orthology, which does not show that the pathway is active here.
Only part of this genome's gene assignments is listed here.

## Reaction sequence 1
1) IMP => Xanthosine 5'-phosphate. IMP + NAD+ + H2O <=> Xanthosine 5'-phosphate + NADH + H+ (R01130, EC 1.1.1.205). Catalysed by IMP dehydrogenase: guaB (MOP44_10210).
2) Xanthosine 5'-phosphate => GMP. ATP + Xanthosine 5'-phosphate + Ammonia <=> AMP + Diphosphate + GMP (R01230, EC 6.3.5.2). Catalysed by GMP synthase (glutamine-hydrolysing): guaA (MOP44_12005). Alternatively: ATP + Xanthosine 5'-phosphate + L-Glutamine + H2O <=> AMP + Diphosphate + GMP + L-Glutamate (R01231, EC 6.3.5.2). Catalysed by GMP synthase (glutamine-hydrolysing): guaA.
3) GMP <=> GDP. ATP + GMP <=> ADP + GDP (R00332, EC 2.7.4.8). Catalysed by guanylate kinase: gmk (MOP44_19305).
4) GDP <=> GTP. ATP + GDP <=> ADP + GTP (R00330, EC 2.7.4.6). Catalysed by nucleoside-diphosphate kinase: ndk (MOP44_02610).

## Reaction sequence 2 (genes listed for only part of it)
1) IMP => N6-(1,2-Dicarboxyethyl)-AMP. Reaction R01135.
2) N6-(1,2-Dicarboxyethyl)-AMP => AMP. N6-(1,2-Dicarboxyethyl)-AMP <=> Fumarate + AMP (R01083, EC 4.3.2.2). Catalysed by adenylosuccinate lyase: purB (MOP44_21935).
3) AMP <=> ADP. ATP + AMP <=> 2 ADP (R00127, EC 2.7.4.3). Catalysed by adenylate kinase: MOP44_10150.
4) ADP <=> ATP. ATP + NDP <=> ADP + Nucleoside triphosphate (R00331, EC 2.7.4.6). Catalysed by nucleoside-diphosphate kinase: ndk.

## Reaction sequence 3 (genes listed for only part of it)
1) ADP => dADP. Reaction R02017.
2) dADP <=> dATP. ATP + dADP <=> ADP + dATP (R01137, EC 2.7.4.6). Catalysed by nucleoside-diphosphate kinase: ndk.
3) New starting compound: GDP => dGDP. Reaction R02019.
4) dGDP <=> dGTP. ATP + dGDP <=> ADP + dGTP (R01857, EC 2.7.4.6). Catalysed by nucleoside-diphosphate kinase: ndk.
5) New starting compound: CDP => dCDP. Reaction R02024.
6) dCDP <=> dCTP. ATP + dCDP <=> ADP + dCTP (R02326, EC 2.7.4.6). Catalysed by nucleoside-diphosphate kinase: ndk.
7) New starting compound: UDP <=> dUDP. Reaction R02018.
8) dUDP <=> dUTP. ATP + dUDP <=> ADP + dUTP (R02331, EC 2.7.4.6). Catalysed by nucleoside-diphosphate kinase: ndk.

## Reaction sequence 4 (genes listed for only part of it)
1) UMP <=> UDP. ATP + UMP <=> ADP + UDP (R00158, EC 2.7.4.22). Catalysed by uridylate kinase: pyrH (MOP44_11940).
2) UDP <=> UTP. ATP + UDP <=> ADP + UTP (R00156, EC 2.7.4.6). Catalysed by nucleoside-diphosphate kinase: ndk.
3) UTP => CTP. Reaction R00571 or R00573.
4) CTP <=> CDP. ATP + CDP <=> ADP + CTP (R00570, EC 2.7.4.6). Catalysed by nucleoside-diphosphate kinase: ndk.

## Further reactions
dTMP => dTDP. ATP + dTMP <=> ADP + dTDP (R02094, EC 2.7.4.9). Catalysed by dTMP kinase: tmk (MOP44_20750).
dTDP <=> dTTP. ATP + dTDP <=> ADP + dTTP (R02093, EC 2.7.4.6). Catalysed by nucleoside-diphosphate kinase: ndk.
Adenosine => Inosine. Adenosine + H2O <=> Inosine + Ammonia (R01560, EC 3.5.4.4). Catalysed by adenosine deaminase: MOP44_02800.
Hypoxanthine => Xanthine. Hypoxanthine + NAD+ + H2O <=> Xanthine + NADH + H+ (R01768, EC 1.17.1.4). Catalysed by xanthine dehydrogenase YagR molybdenum-binding subunit: MOP44_24320; xanthine dehydrogenase YagT iron-sulfur-binding subunit: MOP44_24310.
Adenine <=> AMP. AMP + Diphosphate <=> Adenine + 5-Phospho-alpha-D-ribose 1-diphosphate (R00190, EC 2.4.2.7). Catalysed by adenine phosphoribosyltransferase: MOP44_11925.
Hypoxanthine => IMP. IMP + Diphosphate <=> Hypoxanthine + 5-Phospho-alpha-D-ribose 1-diphosphate (R01132, EC 2.4.2.8). Catalysed by hypoxanthine phosphoribosyltransferase: hpt (MOP44_23115).
dGTP => Deoxyguanosine. dGTP + H2O <=> Deoxyguanosine + Triphosphate (R01856, EC 3.1.5.1). Catalysed by dGTPase: dgt (MOP44_12685).
Guanine => GMP. GMP + Diphosphate <=> Guanine + 5-Phospho-alpha-D-ribose 1-diphosphate (R01229, EC 2.4.2.8). Catalysed by hypoxanthine phosphoribosyltransferase: hpt.
dGMP <=> dGDP. ATP + dGMP <=> ADP + dGDP (R02090, EC 2.7.4.8). Catalysed by guanylate kinase: gmk.
Uracil => UMP. UMP + Diphosphate <=> Uracil + 5-Phospho-alpha-D-ribose 1-diphosphate (R00966, EC 2.4.2.9). Catalysed by pyrimidine operon attenuation protein / uracil phosphoribosyltransferase: pyrR (MOP44_09460).
Uridine => UMP. ATP + Uridine <=> ADP + UMP (R00964, EC 2.7.1.48). Catalysed by uridine kinase: udk (MOP44_26335).
Uridine => UMP. GTP + Uridine <=> GDP + UMP (R00968, EC 2.7.1.48). Catalysed by uridine kinase: udk.
Uridine <=> Uracil. Uridine + Orthophosphate <=> Uracil + alpha-D-Ribose 1-phosphate (R01876, EC 2.4.2.2). Catalysed by pyrimidine-nucleoside phosphorylase: MOP44_26380.
Cytidine => CMP. ATP + Cytidine <=> ADP + CMP (R00513, EC 2.7.1.48). Catalysed by uridine kinase: udk.
CMP <=> CDP. ATP + CMP <=> ADP + CDP (R00512, EC 2.7.4.25). Catalysed by CMP/dCMP kinase: cmk (MOP44_09480).
Cytidine => CMP. GTP + Cytidine <=> GDP + CMP (R00517, EC 2.7.1.48). Catalysed by uridine kinase: udk.
Cytidine => Uridine. Cytidine + H2O <=> Uridine + Ammonia (R01878, EC 3.5.4.5). Catalysed by cytidine deaminase: cdd (MOP44_26385).
Cytidine <=> Cytosine. Cytidine + Orthophosphate <=> Cytosine + alpha-D-Ribose 1-phosphate (R02296, EC 2.4.2.2). Catalysed by pyrimidine-nucleoside phosphorylase: MOP44_26380.
dCMP => dUMP. dCMP + H2O <=> dUMP + Ammonia (R01663, EC 3.5.4.12). Catalysed by dCMP deaminase: MOP44_22070.
dUMP => dUDP. ATP + dUMP <=> ADP + dUDP (R02098, EC 2.7.4.9). Catalysed by dTMP kinase: tmk.
dCMP <=> dCDP. ATP + dCMP <=> ADP + dCDP (R01665, EC 2.7.4.25). Catalysed by CMP/dCMP kinase: cmk.
Deoxycytidine => Deoxyuridine. Deoxycytidine + H2O <=> Deoxyuridine + Ammonia (R02485, EC 3.5.4.5). Catalysed by cytidine deaminase: cdd.
Thymidine <=> Thymine. Thymidine + Orthophosphate <=> Thymine + 2-Deoxy-D-ribose 1-phosphate (R01570, EC 2.4.2.2). Catalysed by pyrimidine-nucleoside phosphorylase: MOP44_26380.
dTTP => dTMP. dTTP + H2O <=> dTMP + Diphosphate (R11323, EC 3.6.1.9). Catalysed by nucleoside triphosphate diphosphatase: mazG (MOP44_19580).
Xanthine => Xanthosine 5'-phosphate. Xanthosine 5'-phosphate + Diphosphate <=> Xanthine + 5-Phospho-alpha-D-ribose 1-diphosphate (R02142, EC 2.4.2.8). Catalysed by hypoxanthine phosphoribosyltransferase: hpt.
ATP => AMP. ATP + H2O <=> AMP + Diphosphate (R00087, EC 3.6.1.9). Catalysed by nucleoside triphosphate diphosphatase: mazG.
GTP => GMP. GTP + H2O <=> GMP + Diphosphate (R00426, EC 3.6.1.9). Catalysed by nucleoside triphosphate diphosphatase: mazG.
UTP => UMP. UTP + H2O <=> UMP + Diphosphate (R00662, EC 3.6.1.9). Catalysed by nucleoside triphosphate diphosphatase: mazG.
CTP => CMP. CTP + H2O <=> CMP + Diphosphate (R00515, EC 3.6.1.9). Catalysed by nucleoside triphosphate diphosphatase: mazG.
dIDP <=> dITP. ATP + dIDP <=> ADP + dITP (R03530, EC 2.7.4.6). Catalysed by nucleoside-diphosphate kinase: ndk.
IDP <=> ITP. ATP + IDP <=> ADP + ITP (R00722, EC 2.7.4.6). Catalysed by nucleoside-diphosphate kinase: ndk.
dAMP <=> dADP. ATP + dAMP <=> ADP + dADP (R01547, EC 2.7.4.3). Catalysed by adenylate kinase: MOP44_10150.
Deoxyadenosine => Deoxyinosine. Deoxyadenosine + H2O <=> Deoxyinosine + Ammonia (R02556, EC 3.5.4.4). Catalysed by adenosine deaminase: MOP44_02800.

This pathway is Nucleotide metabolism - Occallatibacter riparius.
KEGG pathway orp01232
Class: Pathway map

## Modules complete in this genome
Adenine ribonucleotide biosynthesis, IMP => ADP,ATP (M00049)
Guanine ribonucleotide biosynthesis, IMP => GDP,GTP (M00050)
